Transport, ABC system in an organism or community that the file does not name
Subsystem of SRR9275024.asm1 (Gibbons-Lab/2021_microbiome_course_data), a genome-scale metabolic model of an organism or community that the file does not name. It holds 6 reactions and 9 genes.
The model file names no subsystems; reactions are grouped by the subsystem or pathway that their identifiers have in BiGG, VMH, KEGG or MetaCyc, so a group may be only a fragment of its pathway.

reaction | equation | compartment | EC | gene rule | PMID
4ABUTabcpp: GABA transport via ABC system  periplasm | 4-Aminobutanoate [periplasm] + ATP [cytosol] + H2O [cytosol] -> 4-Aminobutanoate [cytosol] + ADP [cytosol] + H+ [cytosol] + Phosphate [cytosol] | several | - | k141_31_13 | -
ALAGLUabcpp: L Alaninylglutamate  LalaLglu  transport via ABC system  periplasm | L-alanine-L-glutamate [periplasm] + ATP [cytosol] + H2O [cytosol] -> L-alanine-L-glutamate [cytosol] + ADP [cytosol] + H+ [cytosol] + Phosphate [cytosol] | several | - | (k141_17_23 and k141_56_20 and k141_74_14) or (k141_17_23 and k141_56_20 and k141_74_10 and k141_74_14) | -
BLAMDabcpp: Beta alanyl L alanine transport via ABC system  periplasm | ATP [cytosol] + Beta Alaninamide [periplasm] + H2O [cytosol] -> ADP [cytosol] + Beta Alaninamide [cytosol] + H+ [cytosol] + Phosphate [cytosol] | several | - | (k141_17_23 and k141_56_20 and k141_74_14) or (k141_17_23 and k141_56_20 and k141_74_10 and k141_74_14) | -
PACALtabcpp: Phenylacetaldehyde transport via ABC system  periplasm | ATP [cytosol] + H2O [cytosol] + Phenylacetaldehyde [periplasm] -> ADP [cytosol] + H+ [cytosol] + Phenylacetaldehyde [cytosol] + Phosphate [cytosol] | several | - | k141_2_19 | -
PEAtabcpp: Phenyl ethylamine transport via ABC system  periplasm | ATP [cytosol] + H2O [cytosol] + Phenethylamine [periplasm] -> ADP [cytosol] + H+ [cytosol] + Phenethylamine [cytosol] + Phosphate [cytosol] | several | - | k141_2_19 | -
UREAabcpp: Urea transport via ABC system (periplasm) | ATP [cytosol] + H2O [cytosol] + Urea [periplasm] -> ADP [cytosol] + H+ [cytosol] + Phosphate [cytosol] + Urea [cytosol] | several | - | k141_14_77 and k141_14_79 and k141_14_80 | -

Genes: k141_31_13, k141_17_23, k141_56_20, k141_74_14, k141_74_10, k141_2_19, k141_14_77, k141_14_79, k141_14_80